One subsystem of AGORA2 Salmonella enterica subsp enterica serovar Heidelberg str SL476, a genome-scale metabolic model of Salmonella enterica subsp enterica serovar Heidelberg str SL476, version 2.01: 84 reactions and 71 genes.

- 2,3-cyclic UMP(1-) + H2O => 3-UMP(2-) + H+ in the cytosol. 2,3-Cyclic UMP 3-nucleotidohydrolase (EC 3.1.4.16), encoded by WP_000589397.1 or SEHA_RS23295.
- 2,3-Cyclic CMP + H2O => 3-cmp + H+ in the cytosol. 2,3-Cyclic CMP 3-nucleotidohydrolase (EC 3.1.4.16), encoded by SEHA_RS23295 or WP_000589397.1.
- 2,3-Cyclic AMP + H2O => 3-AMP(2-) + H+ in the cytosol. 2,3-Cyclic AMP 3-nucleotidohydrolase (EC 3.1.4.16), encoded by SEHA_RS23295 or WP_000589397.1.
- 2,3-Cyclic GMP + H2O => 3-GMP + H+ in the cytosol. 2,3-Cyclic GMP 3-nucleotidohydrolase (EC 3.1.4.16), encoded by WP_000589397.1 or SEHA_RS23295.
- AMP + ATP <=> 2 ADP in the cytosol. Adenylate Kinase (EC 2.7.4.3), encoded by 454169.8.621_17.peg.
- AMP + GTP <=> ADP + GDP in the cytosol. Adentylate Kinase (GTP) (EC 2.7.4.10, 2.7.4.4), encoded by 454169.8.621_17.peg.
- ATP => 3,5-cyclic AMP(1-) + Diphosphate in the cytosol. Adenylate Cyclase (EC 4.6.1.1), encoded by (SEHA_RS20700 or SEHA_RS16870 or WP_000281718.1) or (WP_000281718.1 or SEHA_RS16870 or SEHA_RS20700).
- 3,5-cyclic AMP(1-) + H2O => AMP + H+ in the cytosol. 3, 5-Cyclic-Nucleotide Phosphodiesterase (EC 3.1.4.17, 3.1.4.53), encoded by SEHA_RS00055 or SEHA_RS16775.
- ADPribose + H2O => AMP + 2 H+ + alpha-D-Ribose 5-phosphate in the cytosol. ADPribose Diphosphatase (EC 3.6.1.13), encoded by SEHA_RS16785.
- AMP + H2O => Adenine + alpha-D-Ribose 5-phosphate in the cytosol. AMP nucleosidase (EC 3.2.2.4), encoded by SEHA_RS11180 or WP_000428191.1.
- Adenosine + phosphate <=> Adenine + alpha-D-Ribose 1-phosphate in the cytosol. Purine-Nucleoside Phosphorylase (Adenosine) (EC 2.4.2.1), encoded by SEHA_RS24040 or SEHA_RS13340 or (WP_000224870.1 or WP_001119748.1).
- phosphate + xanthosine <=> alpha-D-Ribose 1-phosphate + Xanthine in the cytosol. Purine-Nucleoside Phosphorylase (Xanthosine) (EC 2.4.2.-, 2.4.2.1), encoded by SEHA_RS24040 or SEHA_RS13340 or (WP_000224870.1 or WP_001119748.1).
- P(1),P(4)-bis(5-adenosyl) tetraphosphate(4-) + H2O => 2 ADP + 2 H+ in the cytosol. Ap4A hydrolase (EC 3.6.1.41), encoded by SEHA_RS01000.
- H2O + adenosine 3,5-bismonophosphate(4-) => AMP + phosphate in the cytosol. 3, 5-Bisphosphate Nucleotidase (EC 3.1.3.7, 3.1.3.97), encoded by SEHA_RS23300.
- 3,5-Cyclic nucleotide + H2O <=> Nucleoside 5-phosphate in the cytosol. 3,5-Cyclic-nucleotide 5-nucleotidohydrolase, encoded by SEHA_RS00055 or SEHA_RS16775.
- ATP + Cytidine => ADP + CMP + H+ in the cytosol. ATPcytidine 5-Phosphotransferase (EC 2.7.1.213, 2.7.1.48), encoded by SEHA_RS11760 or WP_000132082.1 or (WP_000806780.1 or SEHA_RS15660).
- Cytidine + GTP => CMP + GDP + H+ in the cytosol. cytidine kinase (GTP) (EC 2.7.1.213, 2.7.1.48), encoded by SEHA_RS11760 or WP_000132082.1 or (SEHA_RS15660 or WP_000806780.1).
- ATP + CMP <=> ADP + CDP in the cytosol. Cytidylate Kinase (CMP) (EC 2.7.4.14, 2.7.4.25), encoded by SEHA_RS05670 or WP_000125007.1.
- AMP + CTP <=> ADP + CDP in the cytosol. adenylate kinase (CTP), encoded by 454169.8.621_17.peg.
- ATP + CDP <=> ADP + CTP in the cytosol. Nucleoside-Diphosphate Kinase (ATP:CDP) (EC 2.7.4.6), encoded by SEHA_RS13845 or WP_000963846.1.
- CTP + H2O + H+ => Ammonium + UTP in the cytosol. dCTP deaminase (EC 3.5.4.13), encoded by WP_001234783.1 or SEHA_RS11755.
- ATP + Ammonium + UTP => ADP + CTP + 2 H+ + phosphate in the cytosol. CTP Synthase (NH3) (EC 6.3.4.2), encoded by SEHA_RS15495 or (WP_000207660.1 or SEHA_RS17465).
- CTP + Reduced thioredoxin => dCTP + H2O + Oxidized thioredoxin in the cytosol. ribonucleoside-triphosphate reductase (CTP) (EC 1.17.4.2), encoded by SEHA_RS23440.
- AMP + dCTP <=> ADP + dCDP in the cytosol. adenylate kinase (dCTP), encoded by 454169.8.621_17.peg.
- ATP + dCMP <=> ADP + dCDP in the cytosol. Cytidylate Kinase (dCMP) (EC 2.7.4.13, 2.7.4.14, 2.7.4.25), encoded by WP_000125007.1 or SEHA_RS05670.
- ATP + dCDP <=> ADP + dCTP in the cytosol. Nucleoside-Diphosphate Kinase (ATP:dCDP) (EC 2.7.4.6), encoded by SEHA_RS13845 or WP_000963846.1.
- dCTP + H2O + H+ => dUTP + Ammonium in the cytosol. dCTP deaminase (EC 3.5.4.13), encoded by SEHA_RS11755 or WP_001234783.1.
- AMP + dUTP <=> ADP + dUDP in the cytosol. adenylate kinase (dUTP), encoded by 454169.8.621_17.peg.
- ATP + dUDP <=> ADP + dUTP in the cytosol. Nucleoside-Diphosphate Kinase (ATP:dUDP) (EC 2.7.4.6), encoded by SEHA_RS13845 or WP_000963846.1.
- ATP + dUMP <=> ADP + dUDP in the cytosol. ATP:dUMP Phosphotransferase (EC 3.2.1.18), encoded by SEHA_RS19720 or WP_000046966.1.
- Cytidine + UTP => CMP + H+ + UDP in the cytosol. UTPcytidine 5-phosphotransferase (EC 2.7.1.48), encoded by SEHA_RS11760 or WP_000132082.1 or (SEHA_RS15660 or WP_000806780.1).
- ATP + UDP <=> ADP + UTP in the cytosol. Nucleoside-Diphosphate Kinase (ATP:UDP) (EC 2.7.4.6), encoded by 454169.8.2686_16.peg.
- Reduced thioredoxin + UTP => dUTP + H2O + Oxidized thioredoxin in the cytosol. ribonucleoside-triphosphate reductase (UTP) (EC 1.17.4.2), encoded by SEHA_RS23440.
- AMP + UTP <=> ADP + UDP in the cytosol. Uridine triphosphate:AMP phosphotransferase (EC 2.7.4.10), encoded by 454169.8.621_17.peg.
- CDP + Reduced thioredoxin => dCDP + H2O + Oxidized thioredoxin in the cytosol. Ribonucleoside-Diphosphate Reductase (CDP) (EC 1.17.4.1), encoded by SEHA_RS12545 or (SEHA_RS14760 and SEHA_RS14755 and SEHA_RS14765) or SEHA_RS12540.
- ATP + dGMP <=> ADP + dGDP in the cytosol. Deoxyguanylate Kinase (dGMP:ATP) (EC 2.7.4.12, 2.7.4.13, 2.7.4.8), encoded by (SEHA_RS19720 or WP_000046966.1) or (SEHA_RS19720 or WP_000046966.1).
- AMP + dGTP <=> ADP + dGDP in the cytosol. adenylate kinase (dGTP), encoded by 454169.8.621_17.peg.
- ATP + dGDP <=> ADP + dGTP in the cytosol. Nucleoside-Diphosphate Kinase (ATP:dGDP) (EC 2.7.4.6), encoded by SEHA_RS13845 or WP_000963846.1.
- dGTP + H2O => Deoxyguanosine + triphosphate(5-) in the cytosol. Nucleoside triphosphate tripolyhydrolase (EC 3.1.5.1), encoded by WP_000146450.1 or WP_000271619.1.
- AMP + triphosphate(5-) <=> ADP + Diphosphate in the cytosol. adenylate kinase (Inorganic triphosphate) (EC 2.7.4.3), encoded by SEHA_RS24680 or WP_001220237.1 or SEHA_RS03380.
- ATP + Deoxyuridine => ADP + dUMP + H+ in the cytosol. Deoxyuridine Kinase (ATP:Deoxyuridine) (EC 2.7.1.145, 2.7.1.21), encoded by (WP_000068097.1 or SEHA_RS09875) or WP_001173663.1.
- dUMP + 5,10-Methylenetetrahydrofolate => 7,8-Dihydrofolate + dTMP in the cytosol. Thymidylate Synthase (EC 2.1.1.45), encoded by 454169.8.3073_20.peg or 454169.8.4440_20.peg.
- ATP + dTMP => ADP + dTDP in the cytosol. DTMP Kinase (EC 2.7.4.12, 2.7.4.13, 2.7.4.9), encoded by WP_000535396.1 or SEHA_RS06840.
- AMP + dTTP <=> ADP + dTDP in the cytosol. adenylate kinase (dTTP), encoded by 454169.8.621_17.peg.
- ATP + dTDP <=> ADP + dTTP in the cytosol. Nucleoside-Diphosphate Kinase (ATP:dTDP) (EC 2.7.4.6), encoded by SEHA_RS13845 or WP_000963846.1.
- Deoxyuridine + phosphate <=> 2-Deoxy-D-ribose 1-phosphate + uracil in the cytosol. Deoxyuridine Phosphorylase (EC 2.4.2.1, 2.4.2.2, 2.4.2.3, 2.4.2.4), encoded by SEHA_RS24040 or (WP_000224870.1 or WP_001119748.1).
- Guanosine 3-diphosphate 5-triphosphate + H2O => H+ + phosphate + Guanosine 3,5-bis(diphosphate) in the cytosol. guanosine-5-triphosphate,3-diphosphate diphosphatase (EC 3.6.1.40), encoded by SEHA_RS20575 or WP_001089451.1.
- H2O + Guanosine 3,5-bis(diphosphate) => GDP + Diphosphate in the cytosol. guanosine-3,5-bis(diphosphate) 3-diphosphatase (EC 3.1.7.2), encoded by SEHA_RS15560 or SEHA_RS19730.
- H2O + Inosine => Hypoxanthine + D-ribose in the cytosol. Inosine hydrolase (EC 3.2.2.8), encoded by SEHA_RS00815.
- ATP + GDP <=> ADP + GTP in the cytosol. Nucleoside-Diphosphate Kinase (ATP:GDP) (EC 2.7.4.6), encoded by SEHA_RS13845 or WP_000963846.1.
- ATP + dIDP <=> ADP + dITP(4-) in the cytosol. Nucleoside-Diphosphate Kinase (ATP:DIDP) (EC 2.7.4.6), encoded by WP_000963846.1.
- ATP + Nucleoside phosphate <=> ADP + Nucleoside diphosphate in the cytosol. ATP:nucleoside-phosphate phosphotransferase, encoded by WP_000046966.1 or SEHA_RS19720.
- dAMP(2-) + H2O => 2-deoxyadenosine + phosphate in the cytosol. 5-Nucleotidase (dAMP) (EC 3.1.3.5, 3.1.3.89), encoded by SEHA_RS21500 or SEHA_RS03410.
- 2-deoxyadenosine + H2O + H+ => Deoxyinosine + Ammonium in the cytosol. Deoxyadenosine Deaminase (EC 3.5.4.4), encoded by WP_000565565.1 or SEHA_RS08420.
- AMP + H2O => Adenosine + phosphate in the cytosol. 5-Nucleotidase (AMP) (EC 3.1.3.5), encoded by SEHA_RS03410 or SEHA_RS21500.
- Adenosine + ATP => ADP + AMP + H+ in the cytosol. Adenosine Kinase (EC 2.7.1.20, 2.7.1.74), encoded by SEHA_RS01265 or WP_001270913.1.
- dGMP + H2O => Deoxyguanosine + phosphate in the cytosol. 5-Nucleotidase (dGMP) (EC 3.1.3.5, 3.1.3.89), encoded by SEHA_RS03410 or SEHA_RS21500.
- 3,5-cyclic GMP(1-) + H2O => GMP + H+ in the cytosol. 3, 5-Cyclic-Nucleotide Phosphodiesterase (EC 3.1.4.17, 3.1.4.35), encoded by SEHA_RS16775 or SEHA_RS00055.
- ATP + GMP <=> ADP + GDP in the cytosol. Guanylate Kinase (GMP:ATP) (EC 2.7.4.8), encoded by (SEHA_RS19720 or WP_000046966.1) or (SEHA_RS19720 or WP_000046966.1).
- dATP + GMP <=> dADP + GDP in the cytosol. guanylate kinase (GMPdATP) (EC 2.7.4.8), encoded by WP_000046966.1 or SEHA_RS19720.
- AMP + dATP <=> ADP + dADP in the cytosol. adenylate kinase (dATP), encoded by 454169.8.621_17.peg.
- ATP + dADP <=> ADP + dATP in the cytosol. Nucleoside-Diphosphate Kinase (ATP:dADP) (EC 2.7.4.6), encoded by SEHA_RS13845 or WP_000963846.1.
- ATP + dAMP(2-) <=> ADP + dADP in the cytosol. ATP:AMP Phosphotransferase Ec:2.7.4.11, encoded by WP_001220237.1 or SEHA_RS24680 or SEHA_RS03380.
- GMP + 2 H+ + NADPH => IMP + NADP+ + Ammonium in the cytosol. GMP Reductase (EC 1.7.1.7), encoded by 454169.8.222.peg.
- L-aspartate + GTP + IMP => N6-(1,2-Dicarboxyethyl)-AMP + GDP + 2 H+ + phosphate in the cytosol. Adenylosuccinate Synthase (EC 6.3.4.4), encoded by 454169.8.4507.peg.
- H2O + IMP + NAD+ => H+ + NADH + Xanthosine 5-phosphate in the cytosol. IMP Dehydrogenase (EC 1.1.1.205), encoded by 454169.8.2669_19.peg.
- ATP + L-glutamine + H2O + Xanthosine 5-phosphate => AMP + L-glutamate + GMP + 2 H+ + Diphosphate in the cytosol. GMP Synthase (EC 6.3.5.2), encoded by 454169.8.2670_17.peg.
- GMP + H2O => Guanosine + phosphate in the cytosol. 5-Nucleotidase (GMP) (EC 3.1.3.5), encoded by SEHA_RS03410 or SEHA_RS21500.
- Guanosine + H2O => Guanine + D-ribose in the cytosol. Guanosine ribohydrolase (EC 3.2.2.1), encoded by SEHA_RS00815.
- ATP + Guanosine => ADP + GMP + H+ in the cytosol. guanosine kinase (EC 2.7.1.73), encoded by SEHA_RS03395.
- Guanosine + H2O + H+ <=> Ammonium + xanthosine in the cytosol. Guanosine Aminohydrolase (EC 3.5.4.15), encoded by SEHA_RS11540.
- H2O + xanthosine => D-ribose + Xanthine in the cytosol. Xanthosine hydrolase (EC 3.2.2.8), encoded by SEHA_RS00815.
- H2O + Xanthosine 5-phosphate => phosphate + xanthosine in the cytosol. 5-Nucleotidase (XMP) (EC 3.1.3.5), encoded by SEHA_RS21500 or SEHA_RS03410.
- ADP + Reduced thioredoxin => dADP + H2O + Oxidized thioredoxin in the cytosol. Ribonucleoside-Diphosphate Reductase (ADP) (EC 1.17.4.1), encoded by SEHA_RS12545 or (SEHA_RS14760 and SEHA_RS14755 and SEHA_RS14765) or SEHA_RS12540.
- GDP + Reduced thioredoxin => dGDP + H2O + Oxidized thioredoxin in the cytosol. Ribonucleoside-Diphosphate Reductase (GDP) (EC 1.17.4.1), encoded by SEHA_RS12545 or (SEHA_RS14765 and SEHA_RS14755 and SEHA_RS14760) or SEHA_RS12540.
- Reduced thioredoxin + UDP => dUDP + H2O + Oxidized thioredoxin in the cytosol. Ribonucleoside-Diphosphate Reductase (UDP) (EC 1.17.4.1), encoded by SEHA_RS12545 or (SEHA_RS14765 and SEHA_RS14755 and SEHA_RS14760) or SEHA_RS12540.
- ATP + Reduced thioredoxin => dATP + H2O + Oxidized thioredoxin in the cytosol. ribonucleoside-triphosphate reductase (ATP) (EC 1.17.4.2), encoded by SEHA_RS23440.
- GTP + Reduced thioredoxin => dGTP + H2O + Oxidized thioredoxin in the cytosol. ribonucleoside-triphosphate reductase (GTP) (EC 1.17.4.2), encoded by SEHA_RS23440.
- ATP + H+ + sulfate => 5-adenylyl sulfate(2-) + Diphosphate in the cytosol. Sulfate Adenylyltransferase (EC 2.7.7.4), encoded by 454169.8.2994_9.peg or 454169.8.2995_10.peg.
- 5-adenylyl sulfate(2-) + ATP => ADP + H+ + Phosphoadenosine phosphosulfate in the cytosol. Adenylyl-Sulfate Kinase (EC 2.7.1.25), encoded by 454169.8.2993.peg.
- ATP + Thymidine => ADP + dTMP + H+ in the cytosol. Thymidine Kinase (ATP:Thymidine) (EC 2.7.1.145, 2.7.1.21), encoded by (SEHA_RS09875 or WP_000068097.1) or WP_001173663.1.
- ATP + UMP <=> ADP + UDP in the cytosol. UMP Kinase (EC 2.7.4.14, 2.7.4.22, 2.7.4.4), encoded by (SEHA_RS24680 or WP_001220237.1 or SEHA_RS03380) or (SEHA_RS19720 or WP_000046966.1).
- Cytidine + ITP(3-) => CMP + H+ + IDP(3-) in the cytosol. ITPcytidine 5-phosphotransferase (EC 2.7.4.14), encoded by (SEHA_RS05670 or WP_000125007.1) or (SEHA_RS15660 or WP_000806780.1).
- ATP + IDP(3-) <=> ADP + ITP(3-) in the cytosol. Nucleoside-Diphosphate Kinase (ATP:IDP) (EC 2.7.4.6), encoded by SEHA_RS13845 or WP_000963846.1.

Genes: WP_000589397.1, SEHA_RS23295, 454169.8.621_17.peg, SEHA_RS24680, WP_001220237.1, SEHA_RS03380, SEHA_RS20700, SEHA_RS16870, WP_000281718.1, SEHA_RS01265, WP_001270913.1, SEHA_RS16785, 454169.8.2993.peg, 454169.8.4507.peg, SEHA_RS11180, WP_000428191.1, SEHA_RS01000, SEHA_RS23300, SEHA_RS00055, SEHA_RS16775, SEHA_RS15495, WP_000207660.1, SEHA_RS17465, SEHA_RS11760, WP_000132082.1, WP_000806780.1, SEHA_RS15660, SEHA_RS05670, WP_000125007.1, WP_000565565.1, SEHA_RS08420, SEHA_RS11755, WP_001234783.1, SEHA_RS19720, WP_000046966.1, WP_000535396.1, SEHA_RS06840, WP_000068097.1, SEHA_RS09875, WP_001173663.1, SEHA_RS24040, WP_000224870.1, WP_001119748.1, 454169.8.222.peg, 454169.8.2670_17.peg, SEHA_RS00815, SEHA_RS03395, SEHA_RS20575, WP_001089451.1, 454169.8.2669_19.peg, SEHA_RS13845, WP_000963846.1, 454169.8.2686_16.peg, SEHA_RS21500, SEHA_RS03410, WP_000146450.1, WP_000271619.1, SEHA_RS15560, SEHA_RS19730, SEHA_RS13340, SEHA_RS12545, SEHA_RS14760, SEHA_RS14755, SEHA_RS14765, SEHA_RS12540, SEHA_RS23440, 454169.8.2994_9.peg, 454169.8.2995_10.peg, 454169.8.3073_20.peg, 454169.8.4440_20.peg, SEHA_RS11540

Subsystem: Nucleotide interconversion